# Lipoic acid metabolism - Paenibacillus sp. JNUCC32
KEGG pathway pajn00785
Organism: Paenibacillus sp. JNUCC32 (Prokaryotes > Bacteria > Bacilli > Paenibacillus)
Genes are placed on KEGG's reference pathway by orthology. The organism may not use every step.
Only part of this genome's gene assignments is listed here.
Class: Metabolism > Metabolism of cofactors and vitamins

Lipoic acid biosynthesis, plants and bacteria, octanoyl-ACP => dihydrolipoyl-E2/H (module M00881, complete in this genome)
Step 1: Octanoyl-[acp] => [Lipoyl-carrier protein E2]-N6-octanoyl-L-lysine. Octanoyl-[acp] + Lipoyl-carrier protein E2 <=> [Lipoyl-carrier protein E2]-N6-octanoyl-L-lysine + Acyl-carrier protein (R12427, EC 2.3.1.181). Catalysed by lipoyl(octanoyl) transferase: lipB (JNUCC32_14720).
Step 2: [Lipoyl-carrier protein E2]-N6-octanoyl-L-lysine => Enzyme N6-(dihydrolipoyl)lysine. [Lipoyl-carrier protein E2]-N6-octanoyl-L-lysine + [Fe-S] cluster scaffold protein carrying a [4Fe-4S]2+ cluster + 2 S-Adenosyl-L-methionine + 2 Reduced [2Fe-2S] ferredoxin + 8 H+ <=> Enzyme N6-(dihydrolipoyl)lysine + [Fe-S] cluster scaffold protein + 2 Hydrogen sulfide + 4 Fe2+ + 2 L-Methionine + 2 5'-Deoxyadenosine + 2 Oxidized [2Fe-2S] ferredoxin (R12423, EC 2.8.1.8). Catalysed by lipoyl synthase: lipA (JNUCC32_29500).
Step 3: From the substrate of step 1: Octanoyl-[acp] => [Glycine cleavage system H]-N6-octanoyl-L-lysine. Octanoyl-[acp] + Glycine cleavage system H <=> [Glycine cleavage system H]-N6-octanoyl-L-lysine + Acyl-carrier protein (R12428, EC 2.3.1.181). Catalysed by lipoyl(octanoyl) transferase: lipB.
Step 4: [Glycine cleavage system H]-N6-octanoyl-L-lysine => Dihydrolipoylprotein. [Glycine cleavage system H]-N6-octanoyl-L-lysine + [Fe-S] cluster scaffold protein carrying a [4Fe-4S]2+ cluster + 2 S-Adenosyl-L-methionine + 2 Reduced [2Fe-2S] ferredoxin + 8 H+ <=> Dihydrolipoylprotein + [Fe-S] cluster scaffold protein + 2 Hydrogen sulfide + 4 Fe2+ + 2 L-Methionine + 2 5'-Deoxyadenosine + 2 Oxidized [2Fe-2S] ferredoxin (R12424, EC 2.8.1.8). Catalysed by lipoyl synthase: lipA.

Glycine cleavage system (module M00621, partly present)
Step 1: Glycine + Lipoylprotein <=> [Protein]-S8-aminomethyldihydrolipoyllysine + CO2 (R03425, EC 1.4.4.2). Catalysed by glycine cleavage system P protein (glycine dehydrogenase) subunit 1: gcvPA (JNUCC32_07630).
Step 2: [Protein]-S8-aminomethyldihydrolipoyllysine + Tetrahydrofolate <=> Dihydrolipoylprotein + 5,10-Methylenetetrahydrofolate + Ammonia (R04125, EC 2.1.2.10). Catalysed by glycine cleavage system T protein (aminomethyltransferase): gcvT (JNUCC32_07635).
Step 3: Dihydrolipoylprotein <=> Lipoylprotein. Dihydrolipoylprotein + NAD+ <=> Lipoylprotein + NADH + H+ (R03815, EC 1.8.1.4). Catalysed by dihydrolipoyl dehydrogenase: lpdA (JNUCC32_13095), lpdA (JNUCC32_14740).
Step 4: From the substrate of step 2: Glycine + Tetrahydrofolate => Ammonia + 5,10-Methylenetetrahydrofolate. Glycine + Tetrahydrofolate + NAD+ <=> 5,10-Methylenetetrahydrofolate + Ammonia + CO2 + NADH + H+ (R01221, EC 1.4.1.27). Catalysed by glycine cleavage system P protein (glycine dehydrogenase) subunit 1: gcvPA; dihydrolipoyl dehydrogenase: lpdA; glycine cleavage system T protein (aminomethyltransferase): gcvT; glycine cleavage system H protein: gcvH (JNUCC32_07640).

Further reactions
- Pyruvate + Thiamin diphosphate => 2-(alpha-Hydroxyethyl)thiamine diphosphate. Pyruvate + Thiamin diphosphate <=> 2-(alpha-Hydroxyethyl)thiamine diphosphate + CO2 (R00014, EC 1.2.4.1). Catalysed by pyruvate dehydrogenase E1 component subunit alpha: pdhA (JNUCC32_13110).
- 2-(alpha-Hydroxyethyl)thiamine diphosphate + Enzyme N6-(lipoyl)lysine <=> [Dihydrolipoyllysine-residue acetyltransferase] S-acetyldihydrolipoyllysine + Thiamin diphosphate (R03270, EC 1.2.4.1). Catalysed by pyruvate dehydrogenase E1 component subunit alpha: pdhA.
- [Dihydrolipoyllysine-residue acetyltransferase] S-acetyldihydrolipoyllysine => Acetyl-CoA + Enzyme N6-(dihydrolipoyl)lysine. Acetyl-CoA + Enzyme N6-(dihydrolipoyl)lysine <=> CoA + [Dihydrolipoyllysine-residue acetyltransferase] S-acetyldihydrolipoyllysine (R02569, EC 2.3.1.12). Catalysed by pyruvate dehydrogenase E2 component (dihydrolipoyllysine-residue acetyltransferase): JNUCC32_13100.
- Enzyme N6-(dihydrolipoyl)lysine <=> Enzyme N6-(lipoyl)lysine. Enzyme N6-(dihydrolipoyl)lysine + NAD+ <=> Enzyme N6-(lipoyl)lysine + NADH + H+ (R07618, EC 1.8.1.4). Catalysed by dihydrolipoyl dehydrogenase: lpdA.
- Links Thiamin diphosphate + 3-Methyl-2-oxobutanoic acid and 2-Methyl-1-hydroxypropyl-ThPP. 3-Methyl-2-oxobutanoic acid + Thiamin diphosphate <=> 2-Methyl-1-hydroxypropyl-ThPP + CO2 (R07599, EC 1.2.4.4). Catalysed by 2-oxoisovalerate dehydrogenase E1 component subunit alpha: JNUCC32_14735.
- Links 2-Methyl-1-hydroxypropyl-ThPP + Enzyme N6-(lipoyl)lysine and Thiamin diphosphate + [Dihydrolipoyllysine-residue (2-methylpropanoyl)transferase] S-(2-methylpropanoyl)dihydrolipoyllysine. 2-Methyl-1-hydroxypropyl-ThPP + Enzyme N6-(lipoyl)lysine <=> [Dihydrolipoyllysine-residue (2-methylpropanoyl)transferase] S-(2-methylpropanoyl)dihydrolipoyllysine + Thiamin diphosphate (R07600, EC 1.2.4.4). Catalysed by 2-oxoisovalerate dehydrogenase E1 component subunit alpha: JNUCC32_14735.
- Links Thiamin diphosphate + 4-Methyl-2-oxopentanoate and 3-Methyl-1-hydroxybutyl-ThPP. 4-Methyl-2-oxopentanoate + Thiamin diphosphate <=> 3-Methyl-1-hydroxybutyl-ThPP + CO2 (R07601, EC 1.2.4.4). Catalysed by 2-oxoisovalerate dehydrogenase E1 component subunit alpha: JNUCC32_14735.
- Links 3-Methyl-1-hydroxybutyl-ThPP + Enzyme N6-(lipoyl)lysine and Thiamin diphosphate + [Dihydrolipoyllysine-residue (2-methylpropanoyl)transferase] S-(3-methylbutanoyl)dihydrolipoyllysine. 3-Methyl-1-hydroxybutyl-ThPP + Enzyme N6-(lipoyl)lysine <=> [Dihydrolipoyllysine-residue (2-methylpropanoyl)transferase] S-(3-methylbutanoyl)dihydrolipoyllysine + Thiamin diphosphate (R07602, EC 1.2.4.4). Catalysed by 2-oxoisovalerate dehydrogenase E1 component subunit alpha: JNUCC32_14735.
- Links Thiamin diphosphate + (S)-3-Methyl-2-oxopentanoic acid and 2-Methyl-1-hydroxybutyl-ThPP. (S)-3-Methyl-2-oxopentanoic acid + Thiamin diphosphate <=> 2-Methyl-1-hydroxybutyl-ThPP + CO2 (R07603, EC 1.2.4.4). Catalysed by 2-oxoisovalerate dehydrogenase E1 component subunit alpha: JNUCC32_14735.
- Links 2-Methyl-1-hydroxybutyl-ThPP + Enzyme N6-(lipoyl)lysine and Thiamin diphosphate + [Dihydrolipoyllysine-residue (2-methylpropanoyl)transferase] S-(2-methylbutanoyl)dihydrolipoyllysine. 2-Methyl-1-hydroxybutyl-ThPP + Enzyme N6-(lipoyl)lysine <=> [Dihydrolipoyllysine-residue (2-methylpropanoyl)transferase] S-(2-methylbutanoyl)dihydrolipoyllysine + Thiamin diphosphate (R07604, EC 1.2.4.4). Catalysed by 2-oxoisovalerate dehydrogenase E1 component subunit alpha: JNUCC32_14735.
- [Dihydrolipoyllysine-residue succinyltransferase] S-glutaryldihydrolipoyllysine => Enzyme N6-(dihydrolipoyl)lysine + Glutaryl-CoA. Glutaryl-CoA + Enzyme N6-(dihydrolipoyl)lysine <=> CoA + [Dihydrolipoyllysine-residue succinyltransferase] S-glutaryldihydrolipoyllysine (R02571, EC 2.3.1.61). Catalysed by 2-oxoglutarate dehydrogenase E2 component (dihydrolipoamide succinyltransferase): odhB (JNUCC32_05750).
- [Dihydrolipoyllysine-residue succinyltransferase] S-succinyldihydrolipoyllysine => Succinyl-CoA + Enzyme N6-(dihydrolipoyl)lysine. Succinyl-CoA + Enzyme N6-(dihydrolipoyl)lysine <=> CoA + [Dihydrolipoyllysine-residue succinyltransferase] S-succinyldihydrolipoyllysine (R02570, EC 2.3.1.61). Catalysed by 2-oxoglutarate dehydrogenase E2 component (dihydrolipoamide succinyltransferase): odhB.
- (R)-Lipoate => Lipoyl-AMP. ATP + (R)-Lipoate <=> Diphosphate + Lipoyl-AMP (R07770, EC 6.3.1.20). Catalysed by lipoate---protein ligase: JNUCC32_00035.
- Octanoic acid => [Lipoyl-carrier protein E2]-N6-octanoyl-L-lysine. ATP + Octanoic acid + Lipoyl-carrier protein E2 <=> [Lipoyl-carrier protein E2]-N6-octanoyl-L-lysine + AMP + Diphosphate (R12429, EC 6.3.1.20). Catalysed by lipoate---protein ligase: JNUCC32_00035.
- (R)-Lipoate => Lipoylprotein. ATP + (R)-Lipoate + Glycine cleavage system H <=> Lipoylprotein + AMP + Diphosphate (R12433, EC 6.3.1.20). Catalysed by lipoate---protein ligase: JNUCC32_00035.
- Dihydrolipoate => Dihydrolipoyl-AMP. ATP + Dihydrolipoate <=> Dihydrolipoyl-AMP + Diphosphate (R12434). Catalysed by lipoate---protein ligase: JNUCC32_00035.
- (R)-Lipoate => Enzyme N6-(lipoyl)lysine. ATP + (R)-Lipoate + Lipoyl-carrier protein E2 <=> Enzyme N6-(lipoyl)lysine + AMP + Diphosphate (R12449, EC 6.3.1.20). Catalysed by lipoate---protein ligase: JNUCC32_00035.

Modules complete in this genome
- Lipoic acid biosynthesis, plants and bacteria, octanoyl-ACP => dihydrolipoyl-E2/H (M00881)
